# Phosphatidylethanolamine Biosynthesis PE(18:1(11Z)/22:1(13Z)) (SMP0082408, PW083426)

Organism: Bos taurus
Category: Metabolite Pathway / Metabolic
Propagated by homology from SMP0015250

## Description
Phosphatidylethanolamines (PE) are a class of phospholipids that incorporate a phosphoric acid headgroup into a diacylglycerol backbone. They are the second most abundant phospholipid in eukaryotic cell membranes, and contrary to phosphatidylcholine, it is concentrated with phosphatidylserine in the cell membrane's inner leaflet. In the visualization, all enzymes that are dark green in colour are membrane-localized. The first pathway synthesizes phosphatidylethanolamine from ethanolamine via the Kennedy pathway. First, the cytosol-localized enzyme choline/ethanolamine kinase catalyzes the conversion of choline into phosphocholine. Second, choline-phosphate cytidylyltransferase, localized to the endoplasmic reticulum membrane, catalyzes the conversion of phosphocholine to CDP-choline. Last, choline/ethanolaminephosphotransferase catalyzes phosphatidylcholine biosynthesis from CDP-choline. It requires either magnesium or manganese ions as cofactors. Phosphatidylethanolamine is also synthesized from phosphatidylserine at the mitochondrial inner membrane by phosphatidylserine decarboxylase. Phosphatidylserine, itself, is synthesized using a base-exchange reaction with phosphatidylcholine. This reaction is catalyzed by phosphatidylserine synthase which is located in the endoplasmic reticulum membrane.

## Reactions
1. Ethanolamine + Adenosine triphosphate => Adenosine diphosphate + Hydrogen Ion + O-Phosphoethanolamine; catalyst: Choline kinase alpha (CHKA); EC 2.7.1.82
2. Cytidine triphosphate + O-Phosphoethanolamine => CDP-Ethanolamine + Pyrophosphate; catalyst: Ethanolamine-phosphate cytidylyltransferase (PCYT2); EC 2.7.7.14
3. CDP-Ethanolamine + DG(18:1(11Z)/22:1(13Z)/0:0) => Cytidine monophosphate + PE(18:1(11Z)/22:1(13Z)); catalyst: Ethanolaminephosphotransferase 1 (SELENOI)
4. Transport: PE(18:1(11Z)/22:1(13Z)) [Endoplasmic Reticulum Membrane] => PE(18:1(11Z)/22:1(13Z)) [Mitochondrial Inner Membrane]
5. PC(18:1(11Z)/22:1(13Z)) + L-Serine => Choline + PS(18:1(11Z)/22:1(13Z)); catalyst: Phosphatidylserine synthase 1 (PTDSS1); EC 2.7.8.-
6. Transport: PS(18:1(11Z)/22:1(13Z)) [Endoplasmic Reticulum Membrane] => PS(18:1(11Z)/22:1(13Z)) [Mitochondrial Inner Membrane]
7. PS(18:1(11Z)/22:1(13Z)) => PE(18:1(11Z)/22:1(13Z)) + Carbon dioxide; catalyst: Phosphatidylserine decarboxylase proenzyme, mitochondrial (PISD)

## Linked pathways
Phosphatidylcholine Biosynthesis via PC(18:1(11Z)/22:1(13Z))

## Proteins
Phosphatidylserine decarboxylase proenzyme, mitochondrial (PISD, Q58DH2); Ethanolamine-phosphate cytidylyltransferase (PCYT2, Q5EA75); Choline kinase alpha (CHKA, F1MI39); Phosphatidylserine synthase 1 (PTDSS1, Q2KHY9); Ethanolaminephosphotransferase 1 (SELENOI, Q17QM4)

## Metabolites
Adenosine diphosphate; Adenosine triphosphate; CDP-Ethanolamine; Carbon dioxide; Choline; Cytidine monophosphate; Cytidine triphosphate; DG(18:1(11Z)/22:1(13Z)/0:0); Ethanolamine; Hydrogen Ion; L-Serine; O-Phosphoethanolamine; PC(18:1(11Z)/22:1(13Z)); PE(18:1(11Z)/22:1(13Z)); PS(18:1(11Z)/22:1(13Z)); Pyrophosphate

## References
PMID 19393038, PMID 16305752, PMID 6859873